Sesquiterpenoid and triterpenoid biosynthesis in Saccharomyces cerevisiae (strain ATCC 204508 / S288c)
Subsystem of Path2Models BMID000000141353, a genome-scale metabolic model of Saccharomyces cerevisiae (strain ATCC 204508 / S288c). It holds 3 reactions and 4 genes.
The model assigns no subsystems; reactions are grouped by the KEGG pathway of their KEGG reaction, so a group may be only a fragment of its pathway. Arrows are two-way because the pipeline did not curate directions.

reaction | equation | compartment | EC | gene rule | PMID
MNXR59177_i: farnesyl-diphosphate:farnesyl-diphosphate farnesyltransferase | 2 Farnesyl diphosphate <-> diphosphate(3-) + presqualene diphosphate | intracellular | 2.5.1.-, 2.5.1.103, 2.5.1.21, 2.5.1.96 | ERG9 or MetaCyc_YHR190W_MONOMER | -
MNXR8602_i: presqualene-diphosphate diphosphate-lyase (reducing, squalene-forming) | H(+) + presqualene diphosphate + NADPH <-> diphosphate(3-) + squalene + NADP(+) | intracellular | 1.3.1.-, 1.3.1.96, 2.5.1.21 | ERG9 or MetaCyc_YHR190W_MONOMER | -
MNXR4898_i: squalene,NADPH:oxygen oxidoreductase (2,3-epoxidizing) | H(+) + squalene + dioxygen + NADPH <-> (S)-2,3-epoxysqualene + H2O + NADP(+) | intracellular | 1.14.13.132, 1.14.99.7 | ERG1 or MetaCyc_YGR175C_MONOMER | -

Genes: ERG9, MetaCyc_YHR190W_MONOMER, ERG1, MetaCyc_YGR175C_MONOMER